Path2Models BMID000000140560: Valine, leucine and isoleucine biosynthesis
Organism: Geobacillus thermoleovorans CCB_US3_UF5
24 reactions and 26 genes.
The model assigns no subsystems; reactions are grouped by the KEGG pathway of their KEGG reaction, so a group may be only a fragment of its pathway. Arrows are two-way because the pipeline did not curate directions.

- H2O + citraconate(2-) ⇌ D-erythro-3-methylmalate(2-) in the intracellular. R03898 (EC 4.2.1.35), encoded by GTCCBUS3UF5_29830 or GTCCBUS3UF5_29840. KEGG R03898.
- NADH(2-) + CO(2) + 2-oxobutanoate ⇌ D-erythro-3-methylmalate(2-) + NAD(+) in the intracellular. (2R,3S)-3-methylmalate:NAD+ oxidoreductase (EC 1.1.1.85, 1.1.1.n5), encoded by GTCCBUS3UF5_29850. KEGG R00994.
- H(+) + NADH(2-) + NH4(+) + 4-methyl-2-oxopentanoate ⇌ L-leucine zwitterion + H2O + NAD(+) in the intracellular. L-leucine:NAD+ oxidoreductase (deaminating) (EC 1.4.1.9), encoded by GTCCBUS3UF5_26720 or GTCCBUS3UF5_29900 or MetaCyc_GJY8_2736_MONOMER. KEGG R01088.
- 4-methyl-2-oxopentanoate + L-glutamate ⇌ L-leucine zwitterion + 2-oxoglutarate in the intracellular. L-Leucine:2-oxoglutarate aminotransferase (EC 2.6.1.42, 2.6.1.6, 2.6.1.67), encoded by GTCCBUS3UF5_29900 or GTCCBUS3UF5_26720 or MetaCyc_GJY8_3054_MONOMER. KEGG R01090.
- 3-methyl-2-oxobutanoate + L-glutamate ⇌ L-valine zwitterion + 2-oxoglutarate in the intracellular. L-Valine:2-oxoglutarate aminotransferase (EC 2.6.1.42, 2.6.1.6), encoded by GTCCBUS3UF5_29900 or GTCCBUS3UF5_26720 or MetaCyc_GJY8_3054_MONOMER. KEGG R01214.
- 2-oxoglutarate + L-isoleucine zwitterion ⇌ (S)-3-methyl-2-oxovalerate + L-glutamate in the intracellular. L-Isoleucine:2-oxoglutarate aminotransferase (EC 2.6.1.42, 2.6.1.67), encoded by GTCCBUS3UF5_29900 or GTCCBUS3UF5_26720 or MetaCyc_GJY8_3054_MONOMER. KEGG R02199.
- H2O + (S)-3-methyl-2-oxovalerate ⇌ (2R,3R)-2,3-dihydroxy-3-methylpentanoate in the intracellular. (R)-2,3-Dihydroxy-3-methylpentanoate hydro-lyase (EC 4.2.1.9), encoded by GTCCBUS3UF5_23200 or MetaCyc_GJY8_2380_MONOMER. KEGG R05070.
- H(+) + (R)-3-hydroxy-3-methyl-2-oxopentanoate + NADPH ⇌ (2R,3R)-2,3-dihydroxy-3-methylpentanoate + NADP(+) in the intracellular. (R)-2,3-Dihydroxy-3-methylpentanoate:NADP+ oxidoreductase (isomerizing) (EC 1.1.1.86), encoded by GTCCBUS3UF5_29870. KEGG R05068.
- H(+) + 3-hydroxy-3-methyl-2-oxobutanoate + NADPH ⇌ NADP(+) + 2,3-dihydroxy-3-methylbutanoate in the intracellular. (R)-2,3-Dihydroxy-3-methylbutanoate:NADP+ oxidoreductase (isomerizing) (EC 1.1.1.86), encoded by GTCCBUS3UF5_29870. KEGG R04440.
- 2,3-dihydroxy-3-methylbutanoate ⇌ H2O + 3-methyl-2-oxobutanoate in the intracellular. 2,3-Dihydroxy-3-methylbutanoate hydro-lyase (EC 4.2.1.9), encoded by GTCCBUS3UF5_23200 or MetaCyc_GJY8_2380_MONOMER. KEGG R01209, R04441.
- H2O + acetyl-CoA(4-) + 3-methyl-2-oxobutanoate ⇌ H(+) + CoA + (2S)-2-isopropylmalate(2-) in the intracellular. acetyl-CoA:3-methyl-2-oxobutanoate C-acetyltransferase (thioester-hydrolysing, carboxymethyl-forming) (EC 2.3.3.13, 4.1.3.12), encoded by GTCCBUS3UF5_29860 or MetaCyc_GJY8_3050_MONOMER. KEGG R01213.
- (2S)-2-isopropylmalate(2-) ⇌ 2-isopropylmaleate(2-) + H2O in the intracellular. 2-Isopropylmalate hydro-lyase (EC 4.2.1.33), encoded by GTCCBUS3UF5_29830 or GTCCBUS3UF5_29840 or MetaCyc_GJY8_3047_MONOMER or MetaCyc_GJY8_3048_MONOMER. KEGG R03968.
- (2R,3S)-3-isopropylmalate(2-) ⇌ 2-isopropylmaleate(2-) + H2O in the intracellular. 3-Isopropylmalate hydro-lyase (EC 4.2.1.33), encoded by GTCCBUS3UF5_29830 or GTCCBUS3UF5_29840 or MetaCyc_GJY8_3047_MONOMER or MetaCyc_GJY8_3048_MONOMER. KEGG R04001.
- H(+) + NADH(2-) + NH4(+) + 3-methyl-2-oxobutanoate ⇌ L-valine zwitterion + H2O + NAD(+) in the intracellular. L-Valine:NAD+ oxidoreductase(deaminating) (EC 1.4.1.23, 1.4.1.9), encoded by GTCCBUS3UF5_26720 or GTCCBUS3UF5_29900. KEGG R01434.
- H(+) + NADH(2-) + (2S)-2-isopropyl-3-oxosuccinate(2-) ⇌ NAD(+) + (2R,3S)-3-isopropylmalate(2-) in the intracellular. 3-Isopropylmalate:NAD+ oxidoreductase (EC 1.1.1.85), encoded by GTCCBUS3UF5_29850. KEGG R04426.
- H2O + L-isoleucine zwitterion + NAD(+) ⇌ H(+) + NADH(2-) + NH4(+) + (S)-3-methyl-2-oxovalerate in the intracellular. L-Isoleucine:NAD+ oxidoreductase(deaminating) (EC 1.4.1.9), encoded by GTCCBUS3UF5_26720 or GTCCBUS3UF5_29900. KEGG R02196.
- NH4(+) + 2-oxobutanoate ⇌ L-threonine zwitterion in the intracellular. L-threonine ammonia-lyase (2-oxobutanoate-forming) (EC 4.3.1.19), encoded by GTCCBUS3UF5_18390 or GTCCBUS3UF5_20670 or MetaCyc_GJY8_1426_MONOMER or MetaCyc_GJY8_1427_MONOMER or MetaCyc_GJY8_1891_MONOMER. KEGG R00996.
- 3-methyl-2-oxobutanoate + L-alanine zwitterion ⇌ L-valine zwitterion + pyruvate in the intracellular. L-Valine:pyruvate aminotransferase (EC 2.6.1.66), encoded by GTCCBUS3UF5_26720 or GTCCBUS3UF5_29900. KEGG R01215.
- H(+) + 2-oxobutanoate + pyruvate ⇌ (S)-2-hydroxy-2-ethyl-3-oxobutanoate + CO(2) in the intracellular. pyruvate:2-oxobutanoate acetaldehydetransferase (decarboxylating) (EC 2.2.1.6, 4.1.3.18), encoded by GTCCBUS3UF5_23390 or GTCCBUS3UF5_29880 or GTCCBUS3UF5_29890 or GTCCBUS3UF5_4750 or MetaCyc_GJY8_2399_MONOMER or MetaCyc_GJY8_3052_MONOMER or MetaCyc_GJY8_3053_MONOMER. KEGG R08648.
- (S)-2-hydroxy-2-ethyl-3-oxobutanoate ⇌ (R)-3-hydroxy-3-methyl-2-oxopentanoate in the intracellular. (S)-2-Aceto-2-hydroxybutanoate:NADP+ oxidoreductase (isomerizing) (EC 1.1.1.86, 5.4.99.3), encoded by GTCCBUS3UF5_29870. KEGG R05069.
- H(+) + 2 pyruvate ⇌ CO(2) + 2-acetyllactate in the intracellular. pyruvate:pyruvate acetaldehydetransferase (decarboxylating) (EC 2.2.1.6, 4.1.3.18), encoded by GTCCBUS3UF5_23390 or GTCCBUS3UF5_29880 or GTCCBUS3UF5_29890 or GTCCBUS3UF5_4750 or MetaCyc_GJY8_2399_MONOMER or MetaCyc_GJY8_3052_MONOMER or MetaCyc_GJY8_3053_MONOMER. KEGG R00006, R00226.
- 3-hydroxy-3-methyl-2-oxobutanoate ⇌ 2-acetyllactate in the intracellular. 2-Acetolactate methylmutase (EC 1.1.1.86, 5.4.99.3), encoded by GTCCBUS3UF5_29870. KEGG R03052, R05071.
- H(+) + (2S)-2-isopropyl-3-oxosuccinate(2-) ⇌ CO(2) + 4-methyl-2-oxopentanoate in the intracellular. R01652 (EC 1.1.1.85), encoded by GTCCBUS3UF5_29850. KEGG R01652.
- H2O + citraconate(2-) ⇌ D-citramalate(2-) in the intracellular. (R)-2-Methylmalate hydro-lyase (EC 4.2.1.35), encoded by GTCCBUS3UF5_29830 or GTCCBUS3UF5_29840. KEGG R03896.